# Lipopolysaccharide biosynthesis - Brevundimonas sp. M20
KEGG pathway breu00540
Organism: Brevundimonas sp. M20 (Prokaryotes > Bacteria > Alphaproteobacteria > Brevundimonas)
Derived from the reference map by orthology, which does not show that the pathway is active here.
Only part of this genome's gene assignments is listed here.
Class: Metabolism > Glycan biosynthesis and metabolism

Lipopolysaccharide (LPS) is the major component of the outer membrane of Gram-negative bacteria consisting of three domains: a hydrophobic anchor called lipid A, a non-repeating core oligosaccharide (OS) and a repetitive glycan polymer called O-antigen or O-polysaccharide (O-PS). The enzymes for the biosynthesis of lipid A are well conserved among Gram-negative bacterial species. The core OS connecting lipid A with O-antigen is divided into inner and outer parts. Five core types, K-12 and R1-R4, are identified in Escherichia coli, with the common inner part composed of Kdo (ketodeoxyoctulosonic acid) and Hep (heptose) residues and the outer part made of various sugar residues. O-antigen is the most variable part used for serotyping of pathogenic Escherichia coli, where about 170 types are known. All three domains are involved in toxicity, pathogenicity, antimicrobial resistance and other activities.

## Reactions
UDP-N-acetyl-alpha-D-glucosamine => UDP-3-O-(3-hydroxytetradecanoyl)-N-acetylglucosamine. (3R)-3-Hydroxytetradecanoyl-[acyl-carrier protein] + UDP-N-acetyl-alpha-D-glucosamine <=> Acyl-carrier protein + UDP-3-O-(3-hydroxytetradecanoyl)-N-acetylglucosamine (R04567, EC 2.3.1.129). Catalysed by UDP-N-acetylglucosamine acyltransferase: lpxA (FKQ52_07015).
UDP-3-O-(3-hydroxytetradecanoyl)-D-glucosamine => UDP-2,3-bis(3-hydroxytetradecanoyl)glucosamine. UDP-3-O-(3-hydroxytetradecanoyl)-D-glucosamine + (3R)-3-Hydroxytetradecanoyl-[acyl-carrier protein] <=> UDP-2,3-bis(3-hydroxytetradecanoyl)glucosamine + Acyl-carrier protein (R04550, EC 2.3.1.191). Catalysed by UDP-3-O-[3-hydroxymyristoyl] glucosamine N-acyltransferase: lpxD (FKQ52_07005).
UDP-2,3-bis(3-hydroxytetradecanoyl)glucosamine + Lipid X => Lipid A disaccharide. UDP-2,3-bis(3-hydroxytetradecanoyl)glucosamine + Lipid X <=> UDP + Lipid A disaccharide (R04606, EC 2.4.1.182). Catalysed by lipid-A-disaccharide synthase: lpxB (FKQ52_07025).
Lipid A disaccharide => 2,3,2'3'-Tetrakis(3-hydroxytetradecanoyl)-D-glucosaminyl-1,6-beta-D-glucosamine 1,4'-bisphosphate. ATP + Lipid A disaccharide <=> ADP + 2,3,2'3'-Tetrakis(3-hydroxytetradecanoyl)-D-glucosaminyl-1,6-beta-D-glucosamine 1,4'-bisphosphate (R04657, EC 2.7.1.130). Catalysed by tetraacyldisaccharide 4'-kinase: lpxK (FKQ52_04660).
